# De Novo Triacylglycerol Biosynthesis TG(19:0/21:0/i-21:0) (SMP0033427, PW034329)

Organism: Homo sapiens
Category: Metabolite Pathway / Metabolic

## Steps
1. NADH + Dihydroxyacetone phosphate + Hydrogen Ion => NAD + Glycerol 3-phosphate; catalyst: Glycerol-3-phosphate dehydrogenase [NAD(+)], cytoplasmic (GPD1)
2. Nonadecanoyl-CoA + Glycerol 3-phosphate => Coenzyme A + LPA(19:0/0:0); catalyst: Glycerol-3-phosphate acyltransferase 1, mitochondrial (GPAM)
3. Heneicosanoyl-CoA + LPA(19:0/0:0) => Coenzyme A + PA(19:0/21:0); catalyst: 1-acyl-sn-glycerol-3-phosphate acyltransferase alpha (AGPAT1)
4. Water + PA(19:0/21:0) => DG(19:0/21:0/0:0) + Phosphate; catalyst: Phosphatidate phosphatase LPIN1 (LPIN1)
5. Isoheneicosanoyl-CoA + DG(19:0/21:0/0:0) => Coenzyme A + TG(19:0/21:0/i-21:0); catalyst: Diacylglycerol O-acyltransferase 1 (DGAT1)

## Linked pathways
Glycolysis via Dihydroxyacetone phosphate

## Proteins
Glycerol-3-phosphate acyltransferase 1, mitochondrial (GPAM, Q9HCL2); Glycerol-3-phosphate dehydrogenase [NAD(+)], cytoplasmic (GPD1, P21695); 1-acyl-sn-glycerol-3-phosphate acyltransferase alpha (AGPAT1, Q99943); Diacylglycerol O-acyltransferase 1 (DGAT1, O75907); Phosphatidate phosphatase LPIN1 (LPIN1, Q14693)

## Metabolites
Coenzyme A; DG(19:0/21:0/0:0); Dihydroxyacetone phosphate; Glycerol 3-phosphate; Heneicosanoyl-CoA; Hydrogen Ion; Isoheneicosanoyl-CoA; LPA(19:0/0:0); NAD; NADH; Nonadecanoyl-CoA; PA(19:0/21:0); Phosphate; TG(19:0/21:0/i-21:0); Water

## Description
A triglyceride (TG, triacylglycerol, TAG, or triacylglyceride) is an ester derived from glycerol and three fatty acids. Triglycerides are the main constituents of body fat in humans and other animals, as well as vegetable fat. They are also present in the blood to enable the bidirectional transference of adipose fat and blood glucose from the liver, and are a major component of human skin oils. (Wikipedia) De novo biosynthesis of triglycerides is also known as the phosphatidic acid pathway, and it is mainly associated with the liver and adipose tissue. All membrane-localized enzymes are coloured dark green in the image. First, dihydroxyacetone phosphate (or glycerone phosphate) from glycolysis is used by the cytosolic enzyme glycerol-3-phosphate dehydrogenase [NAD(+)] to synthesize sn-glycerol 3-phosphate. Second, the mitochondrial outer membrane enzyme glycerol-3-phosphate acyltransferase esterifies an acyl-group to the sn-1 position of sn-glycerol 3-phosphate to form 1-acyl-sn-glycerol 3-phosphate (lysophosphatidic acid or LPA). The next three steps are localized to the endoplasmic reticulum membrane. The enzyme 1-acyl-sn-glycerol-3-phosphate acyltransferase converts LPA into phosphatidic acid (1,2-diacyl-sn-glycerol 3-phosphate) by esterifying an acyl-group to the sn-2 position of the glycerol backbone. Next, magnesium-dependent phosphatidate phosphatase catalyzes the conversion of phosphatidic acid into diacylglycerol. Last, the enzyme diacylglycerol O-acyltransferase synthesizes triacylglycerol from diacylglycerol and a fatty acyl-CoA.

## References
PMID 18238778, PMID 21873652, PMID 16214399, PMID 8944226, PMID 24549054, PMID 7772607, PMID 14702039, PMID 17974005